JX_bin_7_pep (JianfengLiu1/Biohydrogen_GEMs_iMeta): Murein Biosynthesis
Organism: an organism or community that the file does not name
5 reactions and 5 genes.
The model file names no subsystems; reactions are grouped by the subsystem or pathway that their identifiers have in BiGG, VMH, KEGG or MetaCyc, so a group may be only a fragment of its pathway.

reaction | equation | compartment | EC | gene rule | PMID
ACNPLYS: N-Acetylneuraminate pyruvate-lyase | N-Acetyl-D-mannosamine + H2O + Phosphoenolpyruvate ⇌ N-Acetylneuraminate + Phosphate | cytosol | 2.5.1.56 | - | -
MPTG: Murein polymerizing transglycosylase | 2 Undecaprenyl-diphospho-N-acetylmuramoyl-(N-acetylglucosamine)-L-ala-D-glu-meso-2,6-diaminopimeloyl-D-ala-D-ala [cytosol] → 2 H+ [cytosol] + Two linked disacharide pentapeptide murein units (uncrosslinked, middle of chain) [periplasm] + 2 Undecaprenyl diphosphate [cytosol] | several | - | JX_bin_7_GM000861 or JX_bin_7_GM000990 or (JX_bin_7_GM000861 and JX_bin_7_GM000986) | -
MPTG2: Murein polymerizing transglycosylase 2 (three linked units) | Two linked disacharide pentapeptide murein units (uncrosslinked, middle of chain) [periplasm] + Undecaprenyl-diphospho-N-acetylmuramoyl-(N-acetylglucosamine)-L-ala-D-glu-meso-2,6-diaminopimeloyl-D-ala-D-ala [cytosol] → H+ [cytosol] + Three linked disacharide pentapeptide murein units (uncrosslinked, middle of chain) [periplasm] + Undecaprenyl diphosphate [cytosol] | several | - | JX_bin_7_GM000861 or (JX_bin_7_GM000861 and JX_bin_7_GM000986) | -
MCTP2App: Murein crosslinking transpeptidase 1A:(A2pm->D-ala) (periplasm) | Three linked disacharide pentapeptide murein units (uncrosslinked, middle of chain) → 2 D-Alanine + Three disacharide linked murein units (pentapeptide crosslinked tetrapeptide (A2pm->D-ala) tetrapeptide corsslinked tetrapeptide (A2pm->D-ala)) (middle of chain) | periplasm | - | JX_bin_7_GM001635 | -
MDDCP2pp: Murein D,D-carboxypeptidase (murein5px4px4p) (periplasm) | H2O + Three disacharide linked murein units (pentapeptide crosslinked tetrapeptide (A2pm->D-ala) tetrapeptide corsslinked tetrapeptide (A2pm->D-ala)) (middle of chain) → D-Alanine + Three disacharide linked murein units (tetrapeptide crosslinked tetrapeptide (A2pm->D-ala) & tetrapeptide corsslinked tetrapeptide (A2pm->D-ala)) (middle of chain) | periplasm | 3.4.16.4 | JX_bin_7_GM000075 | -